SRR9206474.asm1 (Gibbons-Lab/2021_microbiome_course_data): Nicotinate and nicotinamide metabolism
Organism: an organism or community that the file does not name
3 reactions and 3 genes.
The model file names no subsystems; reactions are grouped by the subsystem or pathway that their identifiers have in BiGG, VMH, KEGG or MetaCyc, so a group may be only a fragment of its pathway.

reaction | equation | compartment | EC | gene rule | PMID
L-aspartate oxidase | L-Aspartate + NAD+ → 2 H+ + Iminoaspartate + NADH | cytosol | 1.4.1.21 | k141_1440_1 or k141_1739_27 | -
L-aspartate oxidase | L-Aspartate + NADP+ → 2 H+ + Iminoaspartate + NADPH | cytosol | 1.4.1.21 | k141_1440_1 or k141_1739_27 | -
NAPRTase (rev) | H+ + Nicotinate + 5-Phospho-alpha-D-ribose 1-diphosphate ⇌ Nicotinate D-ribonucleotide + Diphosphate | cytosol | 2.4.2.11 | k141_636_24 | -

Genes: k141_1440_1, k141_1739_27, k141_636_24